Oxidative Phosphorylation in an organism or community that the file does not name
Subsystem of SRR9220208.asm1 (Gibbons-Lab/2021_microbiome_course_data), a genome-scale metabolic model of an organism or community that the file does not name. It holds 29 reactions and 31 genes.
The model file names no subsystems; reactions are grouped by the subsystem or pathway that their identifiers have in BiGG, VMH, KEGG or MetaCyc, so a group may be only a fragment of its pathway.

1. ATP synthase (four protons for one ATP) (periplasm), EC 3.6.3.14
   ADP [cytosol] + 4 H+ [periplasm] + Phosphate [cytosol] <=> ATP [cytosol] + H2O [cytosol] + 3 H+ [cytosol]
   Genes: (k141_24_84 and k141_24_88 and k141_24_89) or (k141_24_84 and k141_24_88 and k141_24_90) or (k141_24_84 and k141_24_88 and k141_24_89 and k141_24_90)
   MetaNetX MNXR96136

2. Calcium transport via ABC system, EC 3.6.3.8
   ATP [cytosol] + Calcium [extracellular space] + H2O [cytosol] => ADP [cytosol] + Calcium [cytosol] + H+ [cytosol] + Phosphate [cytosol]
   Genes: k141_88_19
   Rhea 18105, 18106; MetaNetX MNXR96434

3. Cytochrome oxidase bd (ubiquinol-8: 2 protons)
   2 H+ [cytosol] + 0.5 O2 [cytosol] + Ubiquinol-8 [cytosol] => H2O [cytosol] + 2 H+ [extracellular space] + Ubiquinone-8 [cytosol]
   Genes: k141_12_3 or k141_27_26
   MetaNetX MNXR97031

4. Formate dehydrogenase (quinone-8) (periplasm)
   Formate [periplasm] + 2 H+ [cytosol] + Ubiquinone-8 [cytosol] => CO2 [periplasm] + H+ [periplasm] + Ubiquinol-8 [cytosol]
   Genes: k141_82_133
   Rhea 29075, 29076; MetaNetX MNXR99478

5. Formate dehydrogenase (quinone-8) (periplasm), EC 1.2.2.1
   Formate [periplasm] + 2 H+ [cytosol] + Ubiquinone-8 [cytosol] => CO2 [cytosol] + H+ [periplasm] + Ubiquinol-8 [cytosol]
   Genes: k141_82_133
   MetaNetX MNXR99479

6. Hydrogenase (ubiquinone-8: 2 protons) (periplasm)
   Hydrogen [cytosol] + 2 H+ [cytosol] + Ubiquinone-8 [cytosol] => 2 H+ [periplasm] + Ubiquinol-8 [cytosol]
   Genes: k141_82_137 and k141_82_139 and k141_82_143 and k141_82_144 and k141_82_145
   Rhea 29059, 29060; MetaNetX MNXR100753

7. NADH dehydrogenase (ubiquinone-8 & 3 protons) (periplasm), EC 1.6.5.3
   4 H+ [cytosol] + NADH [cytosol] + Ubiquinone-8 [cytosol] => 3 H+ [periplasm] + NAD+ [cytosol] + Ubiquinol-8 [cytosol]
   Genes: k141_82_137 and k141_82_139 and k141_82_140 and k141_82_142
   MetaNetX MNXR101864

8. NADH dehydrogenase (ubiquinone-8 )
   H+ + NADH + Ubiquinone-8 => NAD+ + Ubiquinol-8  (cytosol)
   Genes: k141_50_17 and k141_50_20 and k141_82_137
   Rhea 29107, 29108; MetaNetX MNXR101872

9. NAD transhydrogenase, EC 1.6.1.1, 1.6.1.2, 1.6.1.3
   NAD+ + NADPH => NADH + NADP+  (cytosol)
   Genes: k141_82_118
   Rhea 11692, 11693; KEGG R00112; MetaNetX MNXR101898

10. Polyphosphate kinase
   ATP + Phosphate => ADP + Diphosphate  (cytosol)
   Genes: k141_91_2

11. Polyphosphate kinase
   ATP + Diphosphate => ADP + Inorganic triphosphate  (cytosol)
   Genes: k141_91_2

12. Succinate dehyrdogenase
   FADH2 + Ubiquinone-8 => FAD + Ubiquinol-8  (cytosol)
   Genes: k141_77_8 or k141_86_31
   MetaNetX MNXR104630

13. Succinate dehydrogenase (irreversible)
   Ubiquinone-8 + Succinate => Fumarate + Ubiquinol-8  (cytosol)
   Genes: k141_53_23
   Rhea 29187, 29188; MetaNetX MNXR99641

14. Thioredoxin reductase (NADPH), EC 1.6.4.5, 1.8.1.9
   H+ + NADPH + Oxidized thioredoxin => NADP+ + Reduced thioredoxin  (cytosol)
   Genes: k141_56_106 or k141_77_13 or (k141_56_106 and k141_77_13)
   KEGG R02016; MetaNetX MNXR104766

15. Thiosulfate Dehydrogenase ubiquinone 8  periplasm
   2 H+ [periplasm] + Ubiquinol-8 [cytosol] + Thiosulfate [periplasm] => Hydrogen sulfide [periplasm] + 2 H+ [cytosol] + Ubiquinone-8 [cytosol] + Sulfite [periplasm]
   Genes: k141_82_147
   MetaNetX MNXR104962

16. Cytochrome oxidase bd (menaquinol-8: 2 protons) (periplasm)
   2 H+ [cytosol] + Menaquinol 8 [cytosol] + 0.5 O2 [cytosol] => H2O [cytosol] + 2 H+ [periplasm] + Menaquinone 8 [cytosol]
   Genes: k141_21_19 and k141_44_32
   MetaNetX MNXR97032

17. Formate Dehydrogenase (menaquinone-8) (periplasm)
   Formate [periplasm] + 2 H+ [cytosol] + Menaquinone 8 [cytosol] => CO2 [periplasm] + H+ [periplasm] + Menaquinol 8 [cytosol]
   Genes: k141_82_133
   MetaNetX MNXR99480

18. Dimethyl sulfoxide reductase (Menaquinol 8) (periplasm)
   Dimethyl sulfoxide [periplasm] + Menaquinol 8 [cytosol] => Dimethyl sulfide [periplasm] + H2O [periplasm] + Menaquinone 8 [cytosol]
   Genes: k141_82_148
   MetaNetX MNXR97530

19. Formate Dehydrogenase (menaquinone-8) (periplasm), EC 1.2.2.1
   Formate [periplasm] + 2 H+ [cytosol] + Menaquinone 8 [cytosol] => CO2 [cytosol] + H+ [periplasm] + Menaquinol 8 [cytosol]
   Genes: k141_82_133
   MetaNetX MNXR99481

20. Trimethylamine N-oxide reductase (menaquinol 8) (periplasm)
   H+ [periplasm] + Menaquinol 8 [cytosol] + Trimethylamine N-oxide [periplasm] => H2O [periplasm] + Menaquinone 8 [cytosol] + Trimethylamine [periplasm]
   Genes: k141_82_146
   MetaNetX MNXR104879

21. NADH dehydrogenase (menaquinone-8 & 0 protons)
   H+ + Menaquinone 8 + NADH => Menaquinol 8 + NAD+  (cytosol)
   Genes: (k141_50_17 and k141_50_20 and k141_82_137) or (k141_50_18 and k141_82_137 and k141_82_139)
   Rhea 29243, 29244; MetaNetX MNXR101863

22. Thiosulfate Dehydrogenase menaquinone 8  periplasm
   2 H+ [periplasm] + Menaquinol 8 [cytosol] + Thiosulfate [periplasm] => Hydrogen sulfide [periplasm] + 2 H+ [cytosol] + Menaquinone 8 [cytosol] + Sulfite [periplasm]
   Genes: k141_82_147
   MetaNetX MNXR104960

23. NADH dehydrogenase (menaquinone-8 & 3 protons) (periplasm), EC 1.6.5.3
   4 H+ [cytosol] + Menaquinone 8 [cytosol] + NADH [cytosol] => 3 H+ [periplasm] + Menaquinol 8 [cytosol] + NAD+ [cytosol]
   Genes: k141_82_137 and k141_82_139 and k141_82_140 and k141_82_142
   MetaNetX MNXR101865

24. NADPH Quinone Reductase (Menaquinone-8)
   H+ + Menaquinone 8 + NADPH => Menaquinol 8 + NADP+  (cytosol)
   Genes: k141_15_13 and k141_82_146
   Rhea 29115, 29116; MetaNetX MNXR101892

25. Dimethyl sulfoxide reductase (Demethylmenaquinol 8) (periplasm)
   2-Demethylmenaquinol 8 [cytosol] + Dimethyl sulfoxide [periplasm] => 2-Demethylmenaquinone 8 [cytosol] + Dimethyl sulfide [periplasm] + H2O [periplasm]
   Genes: k141_82_148
   MetaNetX MNXR97532

26. NADH dehydrogenase (demethylmenaquinone-8 & 3 protons) (periplasm), EC 1.6.5.3
   2-Demethylmenaquinone 8 [cytosol] + 4 H+ [cytosol] + NADH [cytosol] => 2-Demethylmenaquinol 8 [cytosol] + 3 H+ [periplasm] + NAD+ [cytosol]
   Genes: k141_82_137 and k141_82_139 and k141_82_140 and k141_82_142
   MetaNetX MNXR101866

27. Trimethylamine N-oxide reductase (demethylmenaquinol 8) (periplasm)
   2-Demethylmenaquinol 8 [cytosol] + H+ [periplasm] + Trimethylamine N-oxide [periplasm] => 2-Demethylmenaquinone 8 [cytosol] + H2O [periplasm] + Trimethylamine [periplasm]
   Genes: k141_82_146
   MetaNetX MNXR104881

28. NADH dehydrogenase (demethylmenaquinone-8 & 0 protons)
   2-Demethylmenaquinone 8 + H+ + NADH => 2-Demethylmenaquinol 8 + NAD+  (cytosol)
   Genes: (k141_50_17 and k141_50_20 and k141_82_137) or (k141_50_18 and k141_82_137 and k141_82_139)
   Rhea 30507, 30508; MetaNetX MNXR101876

29. Thiosulfate Dehydrogenase Demethylmenaquinol 8  periplasm
   2-Demethylmenaquinol 8 [cytosol] + 2 H+ [periplasm] + Thiosulfate [periplasm] => 2-Demethylmenaquinone 8 [cytosol] + Hydrogen sulfide [periplasm] + 2 H+ [cytosol] + Sulfite [periplasm]
   Genes: k141_82_147
   MetaNetX MNXR104961

Genes: k141_24_84, k141_24_88, k141_24_89, k141_24_90, k141_88_19, k141_12_3, k141_27_26, k141_21_19, k141_44_32, k141_82_148, k141_82_133, k141_82_137, k141_82_139, k141_82_143, k141_82_144, k141_82_145, k141_50_17, k141_50_20, k141_50_18, k141_82_140, k141_82_142, k141_15_13, k141_82_146, k141_82_118, k141_91_2, k141_77_8, k141_86_31, k141_53_23, k141_56_106, k141_77_13, k141_82_147